Exchange and demand reactions in an organism or community that the file does not name
Subsystem of SRR9220394.asm1 (Gibbons-Lab/2021_microbiome_course_data), a genome-scale metabolic model of an organism or community that the file does not name. It holds 269 reactions.

Boundary reactions, cytosol, leaves the system: 2-Octaprenyl-6-hydroxyphenol; Lipoate (protein bound); (2R,4S)-2-methyl-2,3,3,4-tetrahydroxytetrahydrofuran.
Boundary reactions, extracellular space, both ways: (R)-Propane-1,2-diol; (S)-Propane-1,2-diol; 1,4-alpha-D-glucan; 2,5-diketo-D-gluconate; 2-Dehydro-D-gluconate; 2 hydroxy 3 methyl butanoate; 2 hydroxy 3 methyl pentanoate; 2 Hydroxymethyl phenol; N 2 methyl 3 5 dinitrophenyl 4 methyl 3 5 dinitroaniline; 2 methylpropanoic acid; 2-Phosphoglycolate; 3,4-Dihydroxybenzoate; N N bis 3 5 dinitrotolyl amine; 3-Methylbutanoic acid; 3 methylbutanoic acid; 4-Aminobutanoate; 4-aminobenzoyl-glutamate; 4-Amino-5-hydroxymethyl-2-methylpyrimidine; 4-Hydroxy-benzyl alcohol; 4-Hydroxybenzoate; Trans 4 Hydroxy L proline; 4 Oxopentanoate; 5-Aminopentanoate; 5'-deoxyribose; L-alanine-L-glutamate; L-Cysteate; 4-aminobenzoate-glutamate; L Arabinitol; Acetate; Acetoacetate; Acetaldehyde; N-Acetyl-D-glucosamine; N-Acetyl-D-mannosamine; N-Acetylmuramate; N-Acetylneuraminate; R Acetoin; Acetamide; Adenine; Adenosine; Beta-Alanine; Ala L asp L; Ala L glu L; Ala-L-Thr-L; D-Alanine; L-Alanine; Ala-Gln; Ala-His; Ala-Leu; D-Alanyl-D-alanine; L-alanylglycine; N-Acetyl-D-glucosamine(anhydrous)N-Acetylmuramic acid; L-Arabinose; Arbutin; L-Arginine; L-Ascorbate; L-Asparagine; L-Aspartate; Biotin; Butyrate (n-C4:0); Benzoate; Calcium; Cellulose (n=4 repeating units); Cellobiose; Cys Gly; Choline; Choline sulfate; N,N'-diacetylchitobiose; Citrate; Chloride; Carboxymycobactin T (R=8 carbon, final carbon is carboxyl group); CO2; Coenzyme A; Co2+; 4-Cresol; L-Carnitine; Copper; Cu+; L-Cysteine; L-Cystathionine; Cytidine; 2,3-dihydroxybenzoate; Diacetylchitobiose; Deoxyadenosine; Deoxycytidine; Dextrin; Deoxyguanosine; Dihydroxyacetone; Deoxyinosine; Deoxyribose; Deoxyuridine; Enterochelin; Ethanolamine; Fe2+; Iron (Fe3+); Fe(III)dicitrate; Ferrypyoverdine P putida KT2440 specific; Fe-enterobactin; Folate; Formate; D-Fructose; Fumarate; Sn-Glycero-3-phosphocholine; Sn-Glycero-3-phosphoethanolamine; Glycerophosphoglycerol; Sn-Glycero-3-phospho-1-inositol; Glycerophosphoserine; Beta D-Galactose; D-Galactose; D-Galactarate; D-Galactonate; D Galactarate; Galactomannan(n=4 repeat units mannose, alpha-1,4 man); Galactomannan(n=6 repeat units mannose, alpha-1,4 man); Galactitol; D-Galacturonate; D-Glucosamine; D-Glucose; Alpha D-glucose; D Gluconate; D-Glucarate; D-Glucuronate; L-Glutamine; L-Glutamate; Beta-1,3/1,4-glucan (Barley, n=4, Glc beta1->3,4 Glc); Beta-1,3/1,4-glucan (Barley, n=6, Glc beta1->3,4 Glc); Gly asn L; Gly asp L; Gly-Cys; Glycine; Gly-Gln; Gly glu L; Gly-Leu; Gly-Met; Gly-Phe; Gly pro L C7H12N2O3; Gly-Tyr; D-Glyceraldehyde; Glycine betaine; Glycerol 2-phosphate; Glycerol 3-phosphate; (R)-Glycerate; Glycerol; Glycine-glycine-glutamine tripeptide; Oxidized glutathione; Reduced glutathione; Guanine; Hydrogen peroxide; H2O; Hydrogen sulfide; H+.
Boundary reactions, extracellular space, both ways: Bicarbonate; Hexanesulfonate; L-Histidine; Hydroquinone; Hypoxanthine; Isobutanol; Isocitrate; L-Isoleucine; Indole 3 acetate; Myo-Inositol; Inosine; Iron bound extracellular staphyloferrin A; Iron bound extracellular staphyloferrin B; Potassium; L-Lactate; Lactose; L-Leucine; Lipoate; Laminaribiose; L-Lysine; Lysine-glutamine-glycine tripeptide; Alpha Methyl D glucoside; L-Malate; Maltose; Maltoheptaose; Maltohexaose; Maltotriose; Maltotetraose; D-Mannose; Mannobiose (beta-1,4); 2(alpha-D-Mannosyl)-D-glycerate; Mannotriose (beta-1,4); Beta Methylglucoside; Melibiose; Methanol; Met L ala L C8H16N2O3S; D-Methionine; L-Methionine; L methionine R oxide; L Methionine S oxide; L-methionine-R-sulfoxide; L-Methionine Sulfoxide; Magnesium; Manganese; D-Mannitol 1-phosphate; D-Mannitol; Molybdate; Methanesulfonate; Nitrous oxide; Ammonium; Nitrite; Nitrate; Nitric oxide; O2; Octadecenoate (n-C18:1); L Ornithine; Ornithine; Oxalate; Phenylacetaldehyde; Phenylethyl alcohol; Phenethylamine; L-Phenylalanine; Protoheme; Phosphate; Propanoyl phosphate; Diphosphate; L-Proline; Proline-histidine-glutamine tripeptide; Putrescine; Pyoverdine P putida specific; Raffinose; D-Ribose; Riboflavin C17H20N4O6; L-Rhamnose; Sulfur; Salicylate; Salmochelin-S4; Salmochelin-S4-Fe-III; Salicin; D-Sorbitol; Selenate; D-Serine; L-Serine; Serine-glutamine-glycine tripeptide; Selenite; Sulfate; Spermidine; Staphyloferrin A; Staphyloferrin B; Succinate; Sucrose; L-tartrate; Taurine; Tagatose; Thiamin; L-Threonine; Thymidine; 2 4 6 Trinitrotoluene; Trehalose; L-Tryptophan; Thiosulfate; Trithionate; L-Tyrosine; Undecaprenyl diphosphate; Undecaprenyl phosphate; Uracil; Urate; Urea; Uridine; L-Valine; Xanthine; Xylotriose; D-Xylose; Xylan (4 backbone units, 1 glcur side chain); Xylobiose; Zinc.